One subsystem of bin27.mdl (vicru93/Community-scale-metabolic-modelling-in-AD), a genome-scale metabolic model of an organism or community that the file does not name: 12 reactions and 31 genes.
The model file names no subsystems; reactions are grouped by the subsystem or pathway that their identifiers have in BiGG, VMH, KEGG or MetaCyc, so a group may be only a fragment of its pathway.

1. L-Alanine:NAD+ oxidoreductase (deaminating), EC 1.4.1.1
   H2O + NAD + L-Alanine <=> NADH + NH3 + Pyruvate + H+  (cytosol)
   Genes: bin27.fa_assembly.RAST.CDS.331_mRNA and bin27.fa_assembly.RAST.CDS.331
   Rhea 18408; KEGG R00396; MetaNetX MNXR95687

2. L-Alanine:glyoxylate aminotransferase, EC 2.6.1.44
   L-Alanine + Glyoxalate => Pyruvate + Glycine  (cytosol)
   Rhea 24249, 24251; KEGG R00369; MetaNetX MNXR95618

3. 2-(Nomega-L-arginino)succinate arginine-lyase (fumarate-forming), EC 4.3.2.1
   L-Argininosuccinate <=> L-Arginine + Fumarate  (cytosol)
   Genes: bin27.fa_assembly.RAST.CDS.89 and bin27.fa_assembly.RAST.CDS.89_mRNA
   Rhea 24023; KEGG R01086; MetaNetX MNXR95948

4. L-Aspartate:ammonia ligase (AMP-forming), EC 6.3.5.4, 6.3.1.1
   ATP + NH3 + L-Aspartate => PPi + AMP + 2 H+ + L-Asparagine  (cytosol)
   Genes: bin27.fa_assembly.RAST.CDS.1785_mRNA and bin27.fa_assembly.RAST.CDS.1785
   Rhea 11375, 11373; KEGG R00483; MetaNetX MNXR96060

5. L-Asparagine amidohydrolase, EC 3.5.1.38, 3.5.1.1
   H2O + L-Asparagine => NH3 + L-Aspartate  (cytosol)
   Genes: bin27.fa_assembly.RAST.CDS.755 and bin27.fa_assembly.RAST.CDS.1778 and bin27.fa_assembly.RAST.CDS.755_mRNA and bin27.fa_assembly.RAST.CDS.1778_mRNA
   Rhea 21019, 21017; KEGG R00485; MetaNetX MNXR96056

6. L-Aspartate:2-oxoglutarate aminotransferase, EC 2.6.1.1
   2-Oxoglutarate + L-Aspartate <=> L-Glutamate + Oxaloacetate  (cytosol)
   Genes: (bin27.fa_assembly.RAST.CDS.259 and bin27.fa_assembly.RAST.CDS.1499_mRNA and bin27.fa_assembly.RAST.CDS.1317_mRNA and bin27.fa_assembly.RAST.CDS.1499 and bin27.fa_assembly.RAST.CDS.1317) or bin27.fa_assembly.RAST.CDS.259
   Rhea 21827; KEGG R00355; MetaNetX MNXR96079

7. L-glutamine:D-fructose-6-phosphate isomerase (deaminating), EC 2.6.1.16
   L-Glutamine + D-fructose-6-phosphate <=> L-Glutamate + D-Glucosamine phosphate  (cytosol)
   Genes: bin27.fa_assembly.RAST.CDS.1521 and bin27.fa_assembly.RAST.CDS.1521_mRNA
   Rhea 13238, 13240; KEGG R00768; MetaNetX MNXR138476

8. L-Glutamate:ammonia ligase (ADP-forming), EC 6.3.1.2
   ATP + NH3 + L-Glutamate => ADP + Phosphate + L-Glutamine + H+  (cytosol)
   Genes: bin27.fa_assembly.RAST.CDS.1965_mRNA and bin27.fa_assembly.RAST.CDS.1454_mRNA and bin27.fa_assembly.RAST.CDS.1454 and bin27.fa_assembly.RAST.CDS.1965
   Rhea 16172; KEGG R00253; MetaNetX MNXR100024

9. L-Glutamine amidohydrolase, EC 6.3.5.4, 6.3.5.5, 3.5.1.38, 3.5.1.2
   H2O + L-Glutamine => NH3 + L-Glutamate  (cytosol)
   Genes: bin27.fa_assembly.RAST.CDS.1545 and bin27.fa_assembly.RAST.CDS.584_mRNA and bin27.fa_assembly.RAST.CDS.417_mRNA and bin27.fa_assembly.RAST.CDS.584 and bin27.fa_assembly.RAST.CDS.1545_mRNA and bin27.fa_assembly.RAST.CDS.417
   Rhea 15892, 15890; KEGG R00256; MetaNetX MNXR100030

10. L-Glutamate:NADP+ oxidoreductase (deaminating), EC 1.4.1.4, 1.4.1.3
   H2O + NADP + L-Glutamate <=> NADPH + NH3 + 2-Oxoglutarate + H+  (cytosol)
   Genes: (bin27.fa_assembly.RAST.CDS.129 and bin27.fa_assembly.RAST.CDS.129_mRNA) or (bin27.fa_assembly.RAST.CDS.1349_mRNA and bin27.fa_assembly.RAST.CDS.1349)
   Rhea 11615; KEGG R00248; MetaNetX MNXR100086

11. L-Glutamate:NADP+ oxidoreductase (transaminating), EC 1.4.1.13
   NADP + 2 L-Glutamate <=> NADPH + 2-Oxoglutarate + L-Glutamine + H+  (cytosol)
   Genes: bin27.fa_assembly.RAST.CDS.1349_mRNA and bin27.fa_assembly.RAST.CDS.1349
   Rhea 15503, 11613; KEGG R00114; MetaNetX MNXR100291

12. L-Citrulline:L-aspartate ligase (AMP-forming), EC 6.3.4.5
   ATP + L-Aspartate + Citrulline => PPi + AMP + 2 H+ + L-Argininosuccinate  (cytosol)
   Rhea 10935, 10933; KEGG R01954; MetaNetX MNXR95949, MNXR141914

Subsystem: Alanine, aspartate and glutamate metabolism